One subsystem of 561180.13 (emmamglass/ProbioticsAndWomensHealth), a genome-scale metabolic model of Bifidobacterium gallicum DSM 20093 = LMG 11596: 3 reactions and 1 gene.
The model file names no subsystems; reactions are grouped by the subsystem or pathway that their identifiers have in BiGG, VMH, KEGG or MetaCyc, so a group may be only a fragment of its pathway.
Gene identifiers with a prefix, such as pam:PANA_1376, appear to be sequence matches in KEGG and can belong to other species.

1. alkanesulfonate, reduced-FMN:oxygen oxidoreductase, EC 1.14.14.5
   Alkanesulfonate + O2 + FMNH2 ⇌ H2O + FMN + Sulfite + RCHO  (cytosol)
   Genes: pam:PANA_1376

2. hydrogen-sulfide:NADP+ oxidoreductase, EC 1.8.1.2, 1.8.2.2
   3 H2O + 3 NADP + H2S ⇌ 3 NADPH + 3 H+ + Sulfite  (cytosol)

3. L-Homocysteine Hydrogen-Sulfide-Lyase (Deaminating; 2-Oxobutanoate-Forming), EC 4.4.1.2
   H2O + Homocysteine → NH3 + H+ + 2-Oxobutyrate + H2S  (cytosol)

Subsystem: Sulfur metabolism